Aminosugar metabolism in Acinetobacter baumannii NIPH 410
Subsystem of AGORA2 Acinetobacter baumannii NIPH 410, a genome-scale metabolic model of Acinetobacter baumannii NIPH 410, version 2.01. It holds 10 reactions and 11 genes.

- D-Fructose 6-phosphate + L-glutamine -> D-Glucosamine 6-phosphate + L-glutamate in the cytosol. Glutamine-Fructose-6-Phosphate Transaminase (EC 2.6.1.16), encoded by 1217634.3.90.peg.
- N-Acetyl-D-glucosamine 1-phosphate + H+ + UTP -> Diphosphate + UDP-N-acetyl-alpha-D-glucosamine(2-) in the cytosol. UDP-N-Acetylglucosamine Diphosphorylase (EC 2.7.7.23), encoded by 1217634.3.91_5_4.peg.
- UDP-N-acetyl-alpha-D-glucosamine(2-) <-> UDP-N-acetyl-D-mannosamine in the cytosol. UDP-N-acetylglucosamine 2-epimerase (EC 5.1.3.14), encoded by F910_RS10570.
- H2O + UDP-N-acetyl-alpha-D-glucosamine(2-) <-> N-acetyl-D-mannosamine + H+ + UDP in the cytosol. UDP-N-acetyl-D-glucosamine 2-epimerase (Hydrolysis) (EC 3.2.1.183, 5.1.3.14, 5.1.3.7), encoded by F910_RS10570.
- N-acetyl-D-mannosamine + H2O + Phosphoenolpyruvate -> N-acetylneuraminate + phosphate in the cytosol. N-acetylneuraminate synthase (EC 2.5.1.56, 4.1.3.19), encoded by F910_RS23860.
- N-acetylneuraminate + CTP -> CMP-N-acetyl-beta-neuraminate(2-) + Diphosphate in the cytosol. CMP Sialic Acid Synthase (EC 2.7.7.43), encoded by F910_RS23870 or F910_RS23875.
- UDP-N-acetyl-alpha-D-glucosamine(2-) <-> UDP-N-acetyl-D-galactosamine(2-) in the cytosol. UDP-N-Acetylglucosamine 4-Epimerase (EC 5.1.3.7), encoded by F910_RS13845 or F910_RS23805.
- (R)-3-Hydroxytetradecanoyl-[acyl-carrier protein] + UDP-N-acetyl-alpha-D-glucosamine(2-) <-> acyl carrier protein + UDP-3-O-(3-hydroxytetradecanoyl)-N-acetylglucosamine in the cytosol. UDP-N-acetylglucosamine acyltransferase (EC 2.3.1.129), encoded by F910_RS13965.
- Phosphoenolpyruvate + UDP-N-acetyl-alpha-D-glucosamine(2-) <-> phosphate + UDP-N-acetyl-3-O-(1-carboxyvinyl)-D-glucosamine in the cytosol. UDP-N-acetylglucosamine 1-carboxyvinyltransferase (EC 2.5.1.7), encoded by F910_RS20920.
- UDP-D-galactose(2-) -> UDP-D-galacto-1,4-furanose in the cytosol. UDPgalactopyranose mutase (EC 5.4.99.9), encoded by F910_RS08400.